akk_GCF_023516715.1 (Zhangjyfree/fast-mic-manuscript): glycine betaine degradation III
Organism: an organism or community that the file does not name
4 reactions and 1 gene.

- H2O + 2-iminiopropanoate → Pyruvate + NH3 in the cytosol. 2-iminopropanoate deaminase (EC 3.5.99.10), no gene assigned.
- L-Serine → Pyruvate + NH3 in the cytosol. L-serine ammonia-lyase (EC 4.3.1.19), no gene assigned. KEGG R00220, R00223; MetaNetX MNXR104339.
- H2O + Glycine + 5-10-Methylenetetrahydrofolate ⇌ L-Serine + Tetrahydrofolate in the cytosol. 5,10-Methylenetetrahydrofolate:glycine hydroxymethyltransferase (EC 2.1.2.1), encoded by NZ_JAMGSI010000001_1_442. KEGG R00945; MetaNetX MNXR100142.
- L-Serine + H4MPT → H2O + Glycine + 5,10-Methylenetetrahydromethanopterin in the cytosol. 5,10-methylenetetrahydromethanopterin:glycine hydroxymethyltransferase (EC 2.1.2.1), encoded by NZ_JAMGSI010000001_1_442. Closed in the default model.